Starch and sucrose metabolism in Ligilactobacillus salivarius
Subsystem of Lactobacillus salivarius strain LMG 14477 (Tjmoutinho/Lactobacillus), a genome-scale metabolic model of Ligilactobacillus salivarius. It holds 7 reactions and 5 genes.
The model file names no subsystems; reactions are grouped by the subsystem or pathway that their identifiers have in BiGG, VMH, KEGG or MetaCyc, so a group may be only a fragment of its pathway.

reaction | equation | compartment | EC | gene rule | PMID
rxn01966_c: alpha,alpha-Trehalose:orthophosphate beta-D-glucosyltransferase | Phosphate + TRHL <-> D-Glucose + beta-D-Glucose 1-phosphate | cytosol | 2.4.1.64 | 1624__SBML_DOTESBML_DOT__peg_._1459 | -
rxn01132_c: Maltose:phosphate 1-beta-D-glucosyltransferase | Phosphate + Maltose <-> D-Glucose + beta-D-Glucose 1-phosphate | cytosol | 2.4.1.8 | 1624__SBML_DOTESBML_DOT__peg_._1459 | -
rxn00606_c: alpha,alpha-Trehalose-6-phosphate phosphoglucohydrolase | H2O + Trehalose 6-phosphate <-> D-Glucose + D-glucose-6-phosphate | cytosol | 3.2.1.122, 3.2.1.93 | 1624__SBML_DOTESBML_DOT__peg_._1725 | -
rxn01967_c: beta-D-Glucose 1-phosphate 1,6-phosphomutase | beta-D-Glucose 1-phosphate <-> beta-D-Glucose 6-phosphate | cytosol | 5.4.2.6 | 1624__SBML_DOTESBML_DOT__peg_._1458 or 1624__SBML_DOTESBML_DOT__peg_._1458 | -
rxn00020_c: cellobiose glucohydrolase | H2O + CELB -> 2 beta-D-Glucose | cytosol | 3.2.1.21 | 1624__SBML_DOTESBML_DOT__peg_._1019 | -
rxn01215_c: 3-phospho-D-glyceroyl-phosphate:alpha-D-glucose-1-phosphate 6-phosphotransferase | H+ + Glucose-1-phosphate + 1,3-Bisphospho-D-glycerate <-> 3-Phosphoglycerate + alpha-D-glucose-1,6-biphosphate | cytosol | 2.7.1.106 | 1624__SBML_DOTESBML_DOT__peg_._949 | -
rxn00222_c: cellobiose glucohydrolase | H2O + CELB -> 2 D-Glucose | cytosol | 3.2.1.21, 3.2.1.74 | 1624__SBML_DOTESBML_DOT__peg_._1019 | -